adenine and adenosine salvage III in Eshraghiella crossota DSM 2876
Subsystem of Generated by homology with MetaCyc database (JunGeng/Microbiota-D3), a genome-scale metabolic model of Eshraghiella crossota DSM 2876. It holds 3 reactions and 3 genes.

- adenosine + H+ + H2O => ammonium + inosine in the system. adenosine deaminase (EC 3.5.4.4), encoded by add [WP_005604388.1].
- inosine + phosphate <=> hypoxanthine + alpha-D-ribose-1-phosphate in the system. inosine phosphorylase (EC 2.4.2.1), encoded by NQ527_RS08465 [WP_005601131.1]. PMID 11337031.
- hypoxanthine + 5-phospho-alpha-D-ribose 1-diphosphate => IMP + diphosphate in the system. hypoxanthine phosphoribosyltransferase (EC 2.4.2.8), encoded by hpt [WP_005601891.1].

Genes: NQ527_RS08465, hpt, add